Exopolysaccharide biosynthesis - Porphyromonas gingivalis W83
KEGG pathway pgi00543
Organism: Porphyromonas gingivalis W83 (Prokaryotes > Bacteria > Bacteroidota > Porphyromonas)
Derived from the reference map by orthology, which does not show that the pathway is active here.
Class: Metabolism > Glycan biosynthesis and metabolism

Genes:
  PG_0119: glycosyl transferase, WecB/TagA/CpsF family [K02852; EC 2.4.1.180]
  PG_1184: alginate O-acetyltransferase, putative [K19294]
  PG_0115: hexapeptide transferase family protein [K00640; EC 2.3.1.30]
  PG_1600: membrane protein, putative [K16568]
